One subsystem of AGORA2 Escherichia coli P0299438 10, a genome-scale metabolic model of Escherichia coli P0299438 10, version 2.01: 3 reactions and 1 gene.

- H2O + Melibiose => D-Galactose + D-glucose in the cytosol. a-galactosidase (melibiose) (EC 3.2.1.22), encoded by ECP029943810_RS22725.
- H2O + Stachyose <=> D-Galactose + Raffinose in the cytosol. a-galactosidase (stachyose) (EC 3.2.1.22), encoded by ECP029943810_RS22725.
- H2O + Raffinose => D-Galactose + Sucrose in the cytosol. Raffinose galactohydrolase (EC 3.2.1.22), encoded by ECP029943810_RS22725.

Subsystem: Plant polysaccharide degradation